One subsystem of BC07_30 (blhansen/GEM_method_review), a genome-scale metabolic model of an organism or community that the file does not name: 45 reactions and 19 genes.
The model file names no subsystems; reactions are grouped by the subsystem or pathway that their identifiers have in BiGG, VMH, KEGG or MetaCyc, so a group may be only a fragment of its pathway.

- 10-formyltetrahydrofolate(2-) [cytoplasm] ⇌ 10-formyltetrahydrofolate(2-) [mitochondrion]. 10-Formyltetrahydrofolate mitochondrial transport via diffusion, no gene assigned.
- 4-methyl-2-oxopentanoate [cytoplasm] + H+ [cytoplasm] → 4-methyl-2-oxopentanoate [mitochondrion] + H+ [mitochondrion]. 4-methyl-2-oxopentanoate mitochondrial transport  via proton symport, no gene assigned.
- acetate [cytoplasm] + H+ [cytoplasm] ⇌ acetate [mitochondrion] + H+ [mitochondrion]. acetate mitochondrial transport via proton symport, no gene assigned.
- cholesterol [endoplasmic reticulum] ⇌ cholesterol [mitochondrion]. cholesterol intracellular transport, no gene assigned.
- CO2 [cytoplasm] ⇌ CO2 [mitochondrion]. CO2 transport (diffusion), mitochondrial, no gene assigned.
- (R)-carnitine [mitochondrion] → (R)-carnitine [cytoplasm]. L-carnitine transport out of mitochondria via diffusion, encoded by HGNC:1421.
- all trans Decaprenyl diphosphate [cytoplasm] ⇌ all trans Decaprenyl diphosphate [mitochondrion]. lipid, flip-flop intracellular transport, no gene assigned.
- dTDP(3-) [cytoplasm] + dUDP(3-) [mitochondrion] → dTDP(3-) [mitochondrion] + dUDP(3-) [cytoplasm]. dTDP transport via dUDP antiport, no gene assigned.
- L-glutamine [cytoplasm] → L-glutamine [mitochondrion]. L-glutamine transport via electroneutral transporter, no gene assigned.
- hydrogen peroxide [cytoplasm] → hydrogen peroxide [mitochondrion]. hydrogen peroxide mitochondrial transport, no gene assigned.
- H2O [cytoplasm] ⇌ H2O [mitochondrion]. H2O transport, mitochondrial, encoded by HGNC:642.
- (3S)-3-hydroxy-3-methylglutaryl-CoA [cytoplasm] ⇌ (3S)-3-hydroxy-3-methylglutaryl-CoA [mitochondrion]. Hydroxymethylglutaryl-CoA reversible mitochondrial transport, no gene assigned.
- H+ [mitochondrial intermembrane space] → H+ [mitochondrion]. Uncoupling protein, encoded by HGNC:10984 or HGNC:12517 or HGNC:12518 or HGNC:12519 or HGNC:21065.
- (S)-lactate [cytoplasm] → (S)-lactate [mitochondrion]. L-lactate transport via diffusion (cytosol to mitochondria), encoded by HGNC:643.
- dioxygen [cytoplasm] ⇌ dioxygen [mitochondrion]. O2 transport (diffusion), no gene assigned.
- octanoyl-CoA(4-) [cytoplasm] → octanoyl-CoA(4-) [mitochondrion]. octanoyl(n-C8:0)-CoA transport, no gene assigned.
- H+ [cytoplasm] + phosphate [cytoplasm] → H+ [mitochondrion] + phosphate [mitochondrion]. phosphate transporter, mitochondrial, encoded by HGNC:10989.
- propionate [cytoplasm] → propionate [mitochondrion]. Propionate transport, diffusion, no gene assigned.
- L-proline [cytoplasm] ⇌ L-proline [mitochondrion]. L-proline transport, mitochondrial, no gene assigned.
- L-glutamate(1-) [mitochondrion] + L-proline [cytoplasm] ⇌ L-glutamate(1-) [cytoplasm] + L-proline [mitochondrion]. Facilitated diffusion, no gene assigned.
- (6S)-5,6,7,8-tetrahydrofolate(2-) [cytoplasm] ⇌ (6S)-5,6,7,8-tetrahydrofolate(2-) [mitochondrion]. 5,6,7,8-Tetrahydrofolate transport, diffusion, mitochondrial, no gene assigned.
- 26-hydroxycholesterol [endoplasmic reticulum] ⇌ 26-hydroxycholesterol [mitochondrion]. 27 hydroxy cholesterol transport, no gene assigned.
- Acetone [mitochondrion] ⇌ Acetone [extracellular space]. Free diffusion, no gene assigned.
- hydrogencarbonate [cytoplasm] ⇌ hydrogencarbonate [mitochondrion]. Free diffusion, no gene assigned.
- L-tyrosine [cytoplasm] → L-tyrosine [mitochondrion]. Vesicular transport, no gene assigned.
- dTMP(2-) [cytoplasm] ⇌ dTMP(2-) [mitochondrion]. Facilitated diffusion, no gene assigned.
- acetoacetate [cytoplasm] + pyruvate [mitochondrion] ⇌ acetoacetate [mitochondrion] + pyruvate [cytoplasm]. Active transport, no gene assigned.
- oxalate(2-) [cytoplasm] + phosphate [mitochondrion] ⇌ oxalate(2-) [mitochondrion] + phosphate [cytoplasm]. Mitochondrial Carrier (MC) TCDB:2.A.29.2.7, encoded by HGNC:10980.
- citrate(3-) [mitochondrion] + oxalate(2-) [cytoplasm] ⇌ citrate(3-) [cytoplasm] + oxalate(2-) [mitochondrion]. Mitochondrial Carrier (MC) TCDB:2.A.29.7.2, encoded by HGNC:10979.
- citrate(3-) [cytoplasm] + (S)-malate(2-) [mitochondrion] ⇌ citrate(3-) [mitochondrion] + (S)-malate(2-) [cytoplasm]. citrate transport, mitochondrial, encoded by HGNC:10979.
- citrate(3-) [cytoplasm] + succinate(2-) [mitochondrion] ⇌ citrate(3-) [mitochondrion] + succinate(2-) [cytoplasm]. Mitochondrial Carrier (MC) TCDB:2.A.29.7.2, encoded by HGNC:10979.
- 2-oxoglutarate(2-) [cytoplasm] + succinate(2-) [mitochondrion] ⇌ 2-oxoglutarate(2-) [mitochondrion] + succinate(2-) [cytoplasm]. Mitochondrial Carrier (MC) TCDB:2.A.29.2.2, no gene assigned.
- 2-oxoglutarate(2-) [mitochondrion] + (S)-malate(2-) [cytoplasm] ⇌ 2-oxoglutarate(2-) [cytoplasm] + (S)-malate(2-) [mitochondrion]. alpha-ketoglutarate/malate transporter, encoded by HGNC:10980 or HGNC:10981.
- 2-oxoglutarate(2-) [cytoplasm] + phosphate [mitochondrion] → 2-oxoglutarate(2-) [mitochondrion] + phosphate [cytoplasm]. Mitochondrial Carrier (MC) TCDB:2.A.29.2.7, encoded by HGNC:10980.
- cis-aconitate(3-) [mitochondrion] + (S)-malate(2-) [cytoplasm] ⇌ cis-aconitate(3-) [cytoplasm] + (S)-malate(2-) [mitochondrion]. Mitochondrial Carrier (MC) TCDB:2.A.29.7.2, encoded by HGNC:10979.
- cis-aconitate(3-) [mitochondrion] + succinate(2-) [cytoplasm] ⇌ cis-aconitate(3-) [cytoplasm] + succinate(2-) [mitochondrion]. Mitochondrial Carrier (MC) TCDB:2.A.29.7.2, encoded by HGNC:10979.
- sn-glycerol 3-phosphate(2-) [cytoplasm] + phosphate [mitochondrion] → sn-glycerol 3-phosphate(2-) [mitochondrion] + phosphate [cytoplasm]. Major Facilitator(MFS) TCDB:2.A.1.4.7, encoded by HGNC:11024.
- O-butanoylcarnitine [cytoplasm] ⇌ O-butanoylcarnitine [mitochondrion]. transport of bytyrylcarnitine into mitochondrial matrix, encoded by HGNC:1421.
- diphosphate(3-) [cytoplasm] ⇌ diphosphate(3-) [mitochondrion]. diphopshate transporter, mitochondrial, no gene assigned.
- ubiquinol-10 [mitochondrion] ⇌ ubiquinol-10 [cytoplasm]. transport of ubiquinol into cytosol, no gene assigned.
- ADP(3-) [cytoplasm] + ATP(4-) [mitochondrion] → ADP(3-) [mitochondrion] + ATP(4-) [cytoplasm]. ADP/ATP transporter, mitochondrial (EC 2.7.4.6), encoded by HGNC:10990 or HGNC:10991 or HGNC:10992.
- ADP(3-) [mitochondrion] + dADP(3-) [cytoplasm] → ADP(3-) [cytoplasm] + dADP(3-) [mitochondrion]. dADP transport via ADP antiport, encoded by HGNC:14409.
- ADP(3-) [mitochondrion] + dUTP [cytoplasm] → ADP(3-) [cytoplasm] + dUTP [mitochondrion]. dUTP transport via ADP antiport, encoded by HGNC:14409.
- 2-oxobutanoate [cytoplasm] + H+ [cytoplasm] → 2-oxobutanoate [mitochondrion] + H+ [mitochondrion]. TCDB:2.A.1.13.5 TCDB:2.A.1.13.1, encoded by HGNC:10922 or HGNC:10928.
- 2-oxobutanoate [mitochondrion] + H+ [cytoplasm] → 2-oxobutanoate [cytoplasm] + H+ [mitochondrion]. TCDB:2.A.1.13.5 TCDB:2.A.1.13.1, encoded by HGNC:10922 or HGNC:10928.

Subsystem: Transport, Mitochondrial